One carbon pool by folate in an organism or community that the file does not name
Subsystem of Automatically generated model for Zebrafish-Liver-het - Zebrafish-Liver-het (SimonLammmm/ad-pd-retinoid), a genome-scale metabolic model of an organism or community that the file does not name. It holds 4 reactions.
The model file names no subsystems; reactions are grouped by the subsystem or pathway that their identifiers have in BiGG, VMH, KEGG or MetaCyc, so a group may be only a fragment of its pathway.

1. 5,6,7,8-tetrahydrofolate:NAD+ oxidoreductase [cytosol] (DHFR2), EC 1.5.1.3
   NADH + H+ + 7,8-Dihydrofolate => NAD+ + 5,6,7,8-Tetrahydrofolate  (cytoplasm)

2. dihydrofolate:NAD+ oxidoreductase [cytosol] (R1056_c), EC 1.5.1.3
   NAD+ + 7,8-Dihydrofolate <=> NADH + H+ + Folate  (cytoplasm)

3. 10-formyltetrahydrofolate:NADP+ oxidoreductase [mitochondria] (FTHFDHm), EC 1.5.1.6
   H2O + NADP+ + 10-Formyltetrahydrofolate => NADPH + CO2 + H+ + 5,6,7,8-Tetrahydrofolate  (mitochondrial matrix)

4. Formate:tetrahydrofolate ligase (ADP-forming) [mitochondria] (FTHFLm), EC 6.3.4.3
   ATP + Formate + 5,6,7,8-Tetrahydrofolate => ADP + Phosphate + 10-Formyltetrahydrofolate  (mitochondrial matrix)